Geraniol degradation in Lactobacillus johnsonii ATCC 33200
Subsystem of Lactobacillus johnsonii ATCC 33200 (Tjmoutinho/Lactobacillus), a genome-scale metabolic model of Lactobacillus johnsonii ATCC 33200. It holds 3 reactions and 1 gene.
The model file names no subsystems; reactions are grouped by the subsystem or pathway that their identifiers have in BiGG, VMH, KEGG or MetaCyc, so a group may be only a fragment of its pathway.

reaction | equation | compartment | EC | gene rule | PMID
rxn07875_c: rxn07875 | H2O + NAD + Geranial ⇌ NADH + 2 H+ + Geranic acid | cytosol | 1.2.1.-, 1.2.1.86 | 525330_._3_._peg_._837 | -
rxn07876_c: rxn07876 | H2O + NAD + (R)-(+)-Citronellal ⇌ NADH + 2 H+ + Citronellate | cytosol | 1.2.1.- | 525330_._3_._peg_._837 | -
rxn07885_c: rxn07885 | H2O + NAD + (S)-(-)-Citronellal ⇌ NADH + 2 H+ + Citronellate | cytosol | 1.2.1.- | 525330_._3_._peg_._837 | -